Pathway: Nucleotide excision repair - Alteromonas mediterranea UM7
KEGG pathway amai03420
Organism: Alteromonas mediterranea UM7 (Prokaryotes > Bacteria > other Gammaproteobacteria > Alteromonas)
Projected from a reference pathway through KEGG orthologs, so not all of it need apply to this organism.
Class: Genetic Information Processing > Replication and repair

Nucleotide excision repair (NER) is a mechanism to recognize and repair bulky DNA damage caused by compounds, environmental carcinogens, and exposure to UV-light. In humans hereditary defects in the NER pathway are linked to at least three diseases: xeroderma pigmentosum (XP), Cockayne syndrome (CS), and trichothiodystrophy (TTD). The repair of damaged DNA involves at least 30 polypeptides within two different sub-pathways of NER known as transcription-coupled repair (TCR-NER) and global genome repair (GGR-NER). TCR refers to the expedited repair of lesions located in the actively transcribed strand of genes by RNA polymerase II (RNAP II). In GGR-NER the first step of damage recognition involves XPC-hHR23B complex together with XPE complex (in prokaryotes, uvrAB complex). The following steps of GGR-NER and TCR-NER are similar.

Genes
* I635_08345: transcription-repair coupling factor [K03723; EC 5.6.2.4]
* I635_15400: excinuclease ABC subunit A [K03701]
* I635_01075: excinuclease ABC subunit A [K03701]
* I635_06515: excinuclease ABC subunit B [K03702]
* I635_10970: excinuclease ABC subunit C [K03703]
* I635_21754: UvrD/REP helicase [K03657; EC 5.6.2.4]
* I635_00970: DNA helicase II [K03657; EC 5.6.2.4]
* I635_00070: DNA polymerase I [K02335; EC 2.7.7.7]
* I635_10185: NAD-dependent DNA ligase [K01972; EC 6.5.1.2]
